One subsystem of The Consensus Genome-Scale Metabolic Model of Yeast (hongzhonglu/digital_cell_course), a genome-scale metabolic model of Saccharomyces cerevisiae S288C: 27 reactions and 3 genes.

1. 1D-myo-inositol 1-phosphate transport
   1D-myo-inositol 1-phosphate [endoplasmic reticulum] <=> 1D-myo-inositol 1-phosphate [cytoplasm]

2. ADP transport
   ADP [cytoplasm] <=> ADP [endoplasmic reticulum]

3. ATP transport
   ATP [cytoplasm] <=> ATP [endoplasmic reticulum]

4. CO2 transport
   CO2 [cytoplasm] <=> CO2 [endoplasmic reticulum]

5. coenzyme A transport
   CoA [cytoplasm] <=> CoA [endoplasmic reticulum]

6. dolichol phosphate transport
   dolichyl phosphate [cytoplasm] <=> dolichyl phosphate [endoplasmic reticulum]

7. ergosta-5,6,22,24,(28)-tetraen-3beta-ol transport
   ergosta-5,7,22,24(28)-tetraen-3beta-ol [cytoplasm] <=> ergosta-5,7,22,24(28)-tetraen-3beta-ol [endoplasmic reticulum]

8. ergosterol transport
   ergosterol [endoplasmic reticulum] <=> ergosterol [cytoplasm]

9. H+ diffusion
   H+ [cytoplasm] <=> H+ [endoplasmic reticulum]

10. hexacosanoyl-CoA transport
   hexacosanoyl-CoA [cytoplasm] <=> hexacosanoyl-CoA [endoplasmic reticulum]

11. mannan transport
   mannan [cytoplasm] <=> mannan [endoplasmic reticulum]

12. NADP(+) transport
   NADP(+) [cytoplasm] <=> NADP(+) [endoplasmic reticulum]

13. NADPH transport
   NADPH [cytoplasm] <=> NADPH [endoplasmic reticulum]

14. O2 transport
   oxygen [cytoplasm] <=> oxygen [endoplasmic reticulum]

15. palmitoyl-CoA transport
   palmitoyl-CoA [cytoplasm] <=> palmitoyl-CoA [endoplasmic reticulum]

16. squalene transport
   squalene [cytoplasm] <=> squalene [endoplasmic reticulum]

17. squalene-2,3-epoxide transport
   (S)-2,3-epoxysqualene [endoplasmic reticulum] <=> (S)-2,3-epoxysqualene [cytoplasm]

18. tetracosanoyl-CoA transport
   tetracosanoyl-CoA [cytoplasm] <=> tetracosanoyl-CoA [endoplasmic reticulum]

19. water diffusion
   H2O [cytoplasm] <=> H2O [endoplasmic reticulum]
   Genes: AQY2 [YLL052C] or AQY1 [YPR192W]

20. long-chain base transport
   long-chain base backbone [endoplasmic reticulum] => long-chain base backbone [cytoplasm]
   Note: pseudo-reaction part of the SLIMEr formalism (PR #112); units in mg/gDWh

21. long-chain base phosphate transport
   long-chain base phosphate backbone [endoplasmic reticulum] => long-chain base phosphate backbone [cytoplasm]
   Note: pseudo-reaction part of the SLIMEr formalism (PR #112); units in mg/gDWh

22. Manganese-transporting ATPase 1 (EC 3.6.3.-)
   ATP [cytoplasm] + H2O [cytoplasm] + Mn(2+) [cytoplasm] <=> ADP [cytoplasm] + H+ [cytoplasm] + phosphate [cytoplasm] + Mn(2+) [endoplasmic reticulum]
   Genes: SPF1 [YEL031W]
   Note: added after new annotation (PR #142)

23. acetate transport
   acetate [cytoplasm] <=> acetate [endoplasmic reticulum]
   Note: added after Gapfilling (PR #185); rhea:27814; unknown transporter

24. O-phosphoethanolamine transport
   H+ [cytoplasm] + O-phosphoethanolamine [cytoplasm] <=> H+ [endoplasmic reticulum] + O-phosphoethanolamine [endoplasmic reticulum]
   Note: added after Gapfilling (PR #185); seed:rxn05716; unknown transporter

25. UMP transport
   UMP [cytoplasm] <=> UMP [endoplasmic reticulum]
   Note: added after Gapfilling (PR #185); rhea:27926; unknown transporter

26. glutathione transport
   glutathione [cytoplasm] <=> glutathione [endoplasmic reticulum]
   Note: added after Gapfilling (PR #185); seed:rxn08677; unknown transporter

27. UDP-D-glucose transport
   UDP-D-glucose [cytoplasm] <=> UDP-D-glucose [endoplasmic reticulum]
   Note: added after Gapfilling (PR #185); seed:rxn09353; unknown transporter

Genes: AQY2, AQY1, SPF1

Subsystem: Transport [c, er]